One subsystem of filtered-Reactions.tbl (DriesClose/Validation-PaRMMoSaHN), a genome-scale metabolic model of an organism or community that the file does not name: 8 reactions and 4 genes.

1. L-homocysteine hydrogen-sulfide-lyase (deaminating; 2-oxobutanoate-forming), EC 4.4.1.2
   H2O + Homocysteine → H+ + NH3 + 2-Oxobutyrate + H2S  (cytosol)
   Genes: OCPOBL_12685 or OCPOBL_19715

2. L-serine hydro-lyase (adding hydrogen sulfide, L-cysteine-forming), EC 4.2.1.22, 4.2.1.21
   H+ + L-Serine + H2S ⇌ H2O + L-Cysteine  (cytosol)
   Genes: OCPOBL_12690 or OCPOBL_17440

3. L-Cysteine hydrogen-sulfide-lyase (deaminating; pyruvate-forming), EC 4.4.1.1, 4.2.1.15
   H2O + L-Cysteine → Pyruvate + H+ + NH3 + H2S  (cytosol)
   Genes: OCPOBL_12685 or OCPOBL_19715

4. L-homocysteine hydrogen-sulfide-lyase, EC 4.4.1.2
   Homocysteine ⇌ H+ + H2S + 2-Aminobut-2-enoate  (cytosol)
   Genes: OCPOBL_12685 or OCPOBL_19715

5. 2-Aminobut-2-enoate aminohydrolase (spontaneous), EC 4.4.1.2
   H2O + 2-Aminobut-2-enoate → NH3 + 2-Oxobutyrate  (cytosol)
   Genes: OCPOBL_12685 or OCPOBL_19715

6. L-Serine hydro-lyase (adding homocysteine), EC 4.2.1.22, 4.2.1.21
   L-Serine + Homocysteine ⇌ H2O + Cystathionine  (cytosol)
   Genes: OCPOBL_12690 or OCPOBL_17440

7. L-Serine hydro-lyase (adding homocysteine), EC 4.2.1.22, 4.2.1.21
   L-Serine + Selenohomocysteine ⇌ H2O + Selenocystathionine  (cytosol)
   Genes: OCPOBL_12690 or OCPOBL_17440

8. L-serine hydro-lyase (adding homocysteine; L-cystathionine-forming), EC 4.2.1.22, 4.2.1.21
   L-Serine + Homocysteine ⇌ H2O + (2R)-2-azaniumyl-4-{[(2R)-2-azaniumyl-2-carboxylatoethyl]sulfanyl}butanoate  (cytosol)
   Genes: OCPOBL_12690 or OCPOBL_17440

Subsystem: hydrogen sulfide biosynthesis II (mammalian)